2015_12_10_model (marichards/methanococcus): Glycolysis and Gluconeogenesis
Organism: an organism or community that the file does not name
12 reactions and 9 genes.

- 2-Phospho-D-glycerate <=> H2O + Phosphoenolpyruvate in the cytosol. 2-Phospho-D-glycerate hydro-lyase (EC 4.2.1.11), encoded by mmp0396. KEGG R00658.
- ATP + Pyruvate <=> ADP + Phosphoenolpyruvate in the cytosol. ATP:pyruvate O2-phosphotransferase (EC 2.7.1.40), encoded by mmp1605. KEGG R00200.
- D-glucose-6-phosphate <=> D-fructose-6-phosphate in the cytosol. D-Glucose-6-phosphate ketol-isomerase (EC 5.3.1.9), encoded by mmp1295. KEGG R02740.
- beta-D-Glucose 6-phosphate <=> D-fructose-6-phosphate in the cytosol. beta-D-Glucose 6-phosphate ketol-isomerase (EC 5.3.1.9), encoded by mmp1295. KEGG R03321.
- H2O + D-fructose-1,6-bisphosphate <=> H+ + Phosphate + D-fructose-6-phosphate in the cytosol. D-Fructose-1,6-bisphosphate 1-phosphohydrolase (EC 3.1.3.11), encoded by mmp0317. KEGG R00762.
- D-fructose-1,6-bisphosphate <=> Glycerone-phosphate + Glyceraldehyde3-phosphate in the cytosol. D-Fructose-1,6-bisphosphate D-glyceraldehyde-3-phosphate-lyase (EC 4.1.2.13), encoded by mmp0293. KEGG R01068.
- H2O + Glyceraldehyde3-phosphate + Oxidizedferredoxin => 3 H+ + 3-Phosphoglycerate + Reducedferredoxin in the cytosol. D-glyceraldehyde-3-phosphate:ferredoxin oxidoreductase (EC 1.2.7.6), encoded by mmp0945. KEGG R07159.
- H+ + ATP + 3-Phosphoglycerate <=> ADP + 1,3-Bisphospho-D-glycerate in the cytosol. ATP:3-phospho-D-glycerate 1-phosphotransferase (EC 2.7.2.3), encoded by mmp1532. KEGG R01512.
- NADPH + 1,3-Bisphospho-D-glycerate => NADP + Phosphate + Glyceraldehyde3-phosphate in the cytosol. D-Glyceraldehyde-3-phosphate:NADP+ oxidoreductase(phosphorylating) (EC 1.2.1.12, 1.2.1.13, 1.2.1.59), encoded by mmp0325. KEGG R01063.
- NADP + Phosphate + Glyceraldehyde3-phosphate <=> NADPH + 1,3-Bisphospho-D-glycerate in the cytosol. D-Glyceraldehyde-3-phosphate:NAD+ oxidoreductase(phosphorylating) (EC 1.2.1.12, 1.2.1.13, 1.2.1.59), encoded by mmp0325. KEGG R01061.
- H2O + ATP + Pyruvate => H+ + Phosphate + Phosphoenolpyruvate + AMP in the cytosol. ATP:pyruvate,water phosphotransferase (EC 2.7.9.2), encoded by mmp1094. KEGG R00199.
- D-glucose-6-phosphate <=> beta-D-Glucose 6-phosphate in the cytosol. alpha-D-Glucose 6-phosphate ketol-isomerase (EC 5.1.3.15, 5.3.1.9), encoded by mmp1295. KEGG R02739.